Alanine, aspartate and glutamate metabolism - Helicobacter pylori Sat464
KEGG pathway hpt00250
Organism: Helicobacter pylori Sat464 (Prokaryotes > Bacteria > Campylobacterota > Helicobacter)
The steps and any description are KEGG's general ones. This genome's genes are matched to them by orthology.
Class: Metabolism > Amino acid metabolism

Reactions
L-Glutamate <=> Ammonia + 2-Oxoglutarate. L-Glutamate + NADP+ + H2O <=> 2-Oxoglutarate + Ammonia + NADPH + H+ (R00248, EC 1.4.1.4). Catalysed by glutamate dehydrogenase (NADP+): HPSAT_05125.
L-Glutamate => L-Glutamine. ATP + L-Glutamate + Ammonia <=> ADP + Orthophosphate + L-Glutamine (R00253, EC 6.3.1.2). Catalysed by glutamine synthetase: HPSAT_04215.
L-Glutamine => Ammonia + L-Glutamate. L-Glutamine + H2O <=> L-Glutamate + Ammonia (R00256, EC 6.3.5.5). Catalysed by carbamoyl-phosphate synthase large subunit: carB (HPSAT_04495); carbamoyl-phosphate synthase small subunit: HPSAT_05965.
L-Glutamine => Carbamoyl phosphate. 2 ATP + L-Glutamine + HCO3- + H2O <=> 2 ADP + Orthophosphate + L-Glutamate + Carbamoyl phosphate (R00575, EC 6.3.5.5). Catalysed by carbamoyl-phosphate synthase large subunit: carB; carbamoyl-phosphate synthase small subunit: HPSAT_05965.
2-Oxoglutaramate => 2-Oxoglutarate. 2-Oxoglutaramate + H2O <=> 2-Oxoglutarate + Ammonia (R00269, EC 3.5.1.3). Catalysed by omega-amidase: HPSAT_01545.
L-Glutamine => D-Glucosamine 6-phosphate. L-Glutamine + D-Fructose 6-phosphate <=> L-Glutamate + D-Glucosamine 6-phosphate (R00768, EC 2.6.1.16). Catalysed by glutamine---fructose-6-phosphate transaminase (isomerizing): HPSAT_07365.
(S)-1-Pyrroline-5-carboxylate <=> L-Glutamate. (S)-1-Pyrroline-5-carboxylate + NAD+ + 2 H2O <=> L-Glutamate + NADH + H+ (R00707, EC 1.2.1.88). Catalysed by RHH-type transcriptional regulator, proline utilization regulon repressor / proline dehydrogenase / delta 1-pyrroline-5-carboxylate dehydrogenase: HPSAT_00270.
(S)-1-Pyrroline-5-carboxylate <=> L-Glutamate. (S)-1-Pyrroline-5-carboxylate + NADP+ + 2 H2O <=> L-Glutamate + NADPH + H+ (R00708, EC 1.2.1.88). Catalysed by RHH-type transcriptional regulator, proline utilization regulon repressor / proline dehydrogenase / delta 1-pyrroline-5-carboxylate dehydrogenase: HPSAT_00270.
Pyruvate => L-Alanine. L-Alanine + NAD+ + H2O <=> Pyruvate + Ammonia + NADH + H+ (R00396, EC 1.4.1.1). Catalysed by alanine dehydrogenase: HPSAT_07415.
2-Oxosuccinamate => Oxaloacetate. 2-Oxosuccinamate + H2O <=> Oxaloacetate + Ammonia (R00348, EC 3.5.1.3). Catalysed by omega-amidase: HPSAT_01545.
L-Aspartate <=> Oxaloacetate. L-Aspartate + 2-Oxoglutarate <=> Oxaloacetate + L-Glutamate (R00355, EC 2.6.1.1). Catalysed by aspartate aminotransferase: HPSAT_03430.
L-Asparagine => L-Aspartate. L-Asparagine + H2O <=> L-Aspartate + Ammonia (R00485, EC 3.5.1.1). Catalysed by L-asparaginase: HPSAT_03200.
L-Aspartate => Fumarate. L-Aspartate <=> Fumarate + Ammonia (R00490, EC 4.3.1.1). Catalysed by aspartate ammonia-lyase: aspA (HPSAT_03545).
L-Aspartate => N6-(1,2-Dicarboxyethyl)-AMP. GTP + IMP + L-Aspartate <=> GDP + Orthophosphate + N6-(1,2-Dicarboxyethyl)-AMP (R01135, EC 6.3.4.4). Catalysed by adenylosuccinate synthase: HPSAT_01275.
N6-(1,2-Dicarboxyethyl)-AMP => Fumarate. N6-(1,2-Dicarboxyethyl)-AMP <=> Fumarate + AMP (R01083, EC 4.3.2.2). Catalysed by adenylosuccinate lyase: HPSAT_05325.
L-Aspartate => N-Carbamoyl-L-aspartate. Carbamoyl phosphate + L-Aspartate <=> Orthophosphate + N-Carbamoyl-L-aspartate (R01397, EC 2.1.3.2). Catalysed by aspartate carbamoyltransferase catalytic subunit: pyrB (HPSAT_01820).
